Glycine and Serine Metabolism in Gemmiger formicilis ATCC 27749
Subsystem of EMBL GEMs Gemmiger formicilis ATCC 27749, a genome-scale metabolic model of Gemmiger formicilis ATCC 27749. It holds 7 reactions and 6 genes.
The model file names no subsystems; reactions are grouped by the subsystem or pathway that their identifiers have in BiGG, VMH, KEGG or MetaCyc, so a group may be only a fragment of its pathway.

1. Glycerate kinase (GLYCK2), EC 2.7.1.31
   ATP + (R)-Glycerate → D-Glycerate 2-phosphate + ADP + H+  (cytosol)
   Genes: WP_078785046.1

2. Phosphoglycerate dehydrogenase (PGCD), EC 1.1.1.95
   3-Phospho-D-glycerate + NAD+ → 3-Phosphohydroxypyruvate + H+ + NADH  (cytosol)
   Genes: WP_078783121.1

3. Phosphoserine transaminase (PSERT), EC 2.6.1.52
   3-Phosphohydroxypyruvate + L-Glutamate → 2-Oxoglutarate + O-Phospho-L-serine  (cytosol)
   Genes: WP_078783120.1

4. Phosphoserine phosphatase (L-serine) (PSP_L), EC 3.1.3.3
   H2O + O-Phospho-L-serine → Phosphate + L-Serine  (cytosol)
   Genes: WP_078783468.1

5. Glycine hydroxymethyltransferase, reversible (GHMT2r), EC 2.1.2.1
   L-Serine + 5,6,7,8-Tetrahydrofolate ⇌ Glycine + H2O + 5,10-Methylenetetrahydrofolate  (cytosol)
   Genes: WP_078783401.1

6. Glycine C-acetyltransferase (GLYAT), EC 2.3.1.37
   Acetyl-CoA + Glycine ⇌ L-2-Amino-3-oxobutanoate + CoA  (cytosol)

7. L-serine deaminase (SERD_L), EC 4.3.1.19
   L-Serine → Ammonium + Pyruvate  (cytosol)
   Genes: ilvA [WP_078783276_1]

Genes: WP_078783401.1, WP_078785046.1, WP_078783121.1, WP_078783120.1, WP_078783468.1, ilvA